A KEGG organism pathway
Organism: Burkholderia thailandensis H0587 (Prokaryotes > Bacteria > Betaproteobacteria > Burkholderia)
Genes are placed on KEGG's reference pathway by orthology. The organism may not use every step.

Reactions:
- 3-Oxo-OPC8-CoA => OPC6-CoA. OPC6-CoA + Acetyl-CoA <=> CoA + 3-Oxo-OPC8-CoA (R07891, EC 2.3.1.16). Catalysed by acetyl-CoA acyltransferase: BTL_1822, BTL_3133.
- 3-Oxo-OPC6-CoA => OPC4-CoA. OPC4-CoA + Acetyl-CoA <=> CoA + 3-Oxo-OPC6-CoA (R07895, EC 2.3.1.16). Catalysed by acetyl-CoA acyltransferase: BTL_1822, BTL_3133.
- 3-Oxo-OPC4-CoA => (+)-7-Isojasmonic acid CoA. (+)-7-Isojasmonic acid CoA + Acetyl-CoA <=> CoA + 3-Oxo-OPC4-CoA (R07899, EC 2.3.1.16). Catalysed by acetyl-CoA acyltransferase: BTL_1822, BTL_3133.

This pathway is alpha-Linolenic acid metabolism - Burkholderia thailandensis H0587.
KEGG pathway btz00592
Class: Metabolism > Lipid metabolism
